bin24.fa_assembly.RAST.mdl (vicru93/Community-scale-metabolic-modelling-in-AD): molybdenum cofactor biosynthesis
Organism: an organism or community that the file does not name
5 reactions and 8 genes.
The model file names no subsystems; reactions are grouped by the subsystem or pathway that their identifiers have in BiGG, VMH, KEGG or MetaCyc, so a group may be only a fragment of its pathway.

1. [c0] (rxn45996_c0), EC 4.6.1.17
   H2O + (8S)-3',8-cyclo-7,8-dihydroguanosine 5'-triphosphate <=> PPi + 8-amino-2,12,12-trihydroxy-4,4a,5a,6,9,10,11,11a,12,12a-decahydro-[1,3,2]dioxaphosphinino[4',5':5,6]pyrano[3,2-g]pteridine 2-oxide  (cytosol)
   Genes: bin24.fa_assembly.RAST.CDS.1458 and bin24.fa_assembly.RAST.CDS.1458_mRNA
   Rhea 49581; MetaNetX MNXR121181

2. [c0] (rxn41896_c0), EC 2.8.1.12
   H2O + 8-amino-2,12,12-trihydroxy-4,4a,5a,6,9,10,11,11a,12,12a-decahydro-[1,3,2]dioxaphosphinino[4',5':5,6]pyrano[3,2-g]pteridine 2-oxide + 2 Thiocarboxylated-MPT-synthases <=> 4 H+ + Molybdopterin + 2 C-terminal Gly-Gly residue  (cytosol)
   Genes: bin24.fa_assembly.RAST.CDS.2593_mRNA and bin24.fa_assembly.RAST.CDS.2593
   Rhea 26334; MetaNetX MNXR122272

3. thiocarboxylated molybdopterin synthase:cyclic pyranopterin monophosphate sulfurtransferase (rxn24830_c0), EC 2.8.1.12
   Molybdopterin + 2 MPT-Synthases [c0] => H2O + 8-amino-2,12,12-trihydroxy-4,4a,5a,6,9,10,11,11a,12,12a-decahydro-[1,3,2]dioxaphosphinino[4',5':5,6]pyrano[3,2-g]pteridine 2-oxide + 2 Thiocarboxylated-MPT-synthases  (cytosol)
   Genes: bin24.fa_assembly.RAST.CDS.2593_mRNA and bin24.fa_assembly.RAST.CDS.2593

4. adenylyltransferase and sulfurtransferase MOCS3 (rxn21729_c0), EC 2.7.7.80
   PPi + Carboxyadenylated-MPT-synthases => ATP + MPT-Synthases [c0]  (cytosol)
   Genes: bin24.fa_assembly.RAST.CDS.133_mRNA and bin24.fa_assembly.RAST.CDS.133

5. adenylyl-molybdopterin:molybdate molybdate transferase (AMP-forming) (rxn16583_c0), EC 2.10.1.1
   H+ + Molybdate + 5'-O-{[({[(5aR,8R,9aR)-2-amino-4-oxo-6-sulfanyl-7-sulfido-3,5,5a,8,9a,10-hexahydro-4H-pyrano[3,2-g]pteridin-8-yl]methoxy}phosphinato)oxy]phosphinato}adenosine => H2O + AMP + Mo-molybdopterin  (cytosol)
   Genes: bin24.fa_assembly.RAST.CDS.1929 and bin24.fa_assembly.RAST.CDS.1929_mRNA
   Rhea 35050, 35048; KEGG R09735; MetaNetX MNXR139727